Glycine, serine and threonine metabolism in an organism or community that the file does not name
Subsystem of Psychrobacter_sp_S40_bc35_testmultiplegenomes (TheMEMOLab/SalmonMicrobialGenomeAtlas_SMGA), a genome-scale metabolic model of an organism or community that the file does not name. It holds 24 reactions and 32 genes.
The model file names no subsystems; reactions are grouped by the subsystem or pathway that their identifiers have in BiGG, VMH, KEGG or MetaCyc, so a group may be only a fragment of its pathway.

- ATP + L-Aspartate ⇌ ADP + 4-Phospho-L-aspartate in the cytosol. ATP L aspartate 4 phosphotransferase (EC 2.7.2.4), encoded by Psychrobacter_sp._S40_bc35__testmultiplegenomes.RAST.CDS.3059.
- H+ + NADPH + 4-Phospho-L-aspartate → Phosphate + NADP+ + L-Aspartate 4-semialdehyde in the cytosol. L Aspartate 4 semialdehyde NADP plus oxidoreductase phosphorylating (EC 1.2.1.11), encoded by Psychrobacter_sp._S40_bc35__testmultiplegenomes.RAST.CDS.43.
- NAD+ + L-Homoserine ⇌ H+ + NADH + L-Aspartate 4-semialdehyde in the cytosol. L Homoserine NAD plus oxidoreductase (EC 1.1.1.3), encoded by Psychrobacter_sp._S40_bc35__testmultiplegenomes.RAST.CDS.1389.
- NADP+ + L-Homoserine ⇌ H+ + NADPH + L-Aspartate 4-semialdehyde in the cytosol. L homoserine NADP plus oxidoreductase (EC 1.1.1.3), encoded by Psychrobacter_sp._S40_bc35__testmultiplegenomes.RAST.CDS.1389.
- H2O + O-Phospho-L-serine → Phosphate + L-Serine in the cytosol. O phospho L serine phosphohydrolase (EC 3.1.3.3), encoded by Psychrobacter_sp._S40_bc35__testmultiplegenomes.RAST.CDS.521 or Psychrobacter_sp._S40_bc35__testmultiplegenomes.RAST.CDS.2188.
- L-Serine → Pyruvate + Ammonium in the cytosol. L serine ammonia lyase (EC 4.2.1.13, 4.3.1.17, 4.3.1.19), encoded by (Psychrobacter_sp._S40_bc35__testmultiplegenomes.RAST.CDS.2684 and Psychrobacter_sp._S40_bc35__testmultiplegenomes.RAST.CDS.2684) or Psychrobacter_sp._S40_bc35__testmultiplegenomes.RAST.CDS.2415.
- H2O + Glycine + 5,10-Methylenetetrahydrofolate ⇌ L-Serine + 5,6,7,8-Tetrahydrofolate in the cytosol. 5 10 Methylenetetrahydrofolate glycine hydroxymethyltransferase (EC 2.1.2.1), encoded by Psychrobacter_sp._S40_bc35__testmultiplegenomes.RAST.CDS.1437.
- L-Serine + C'-(3-Indolyl)-glycerol 3-phosphate → H2O + L-Tryptophan + Glyceraldehyde 3-phosphate in the cytosol. L serine hydro lyase adding 1 C indol 3 ylglycerol 3 phosphate L tryptophan and glyceraldehyde 3 phosphate forming (EC 4.2.1.20), encoded by (Psychrobacter_sp._S40_bc35__testmultiplegenomes.RAST.CDS.1647 or Psychrobacter_sp._S40_bc35__testmultiplegenomes.RAST.CDS.1649 or Psychrobacter_sp._S40_bc35__testmultiplegenomes.RAST.CDS.1648) and Psychrobacter_sp._S40_bc35__testmultiplegenomes.RAST.CDS.1650.
- 5,6,7,8-Tetrahydrofolate + S Aminomethyldihydrolipoylprotein → Ammonium + 5,10-Methylenetetrahydrofolate + Dihydrolipolprotein in the cytosol. S aminomethyldihydrolipoylprotein 6S tetrahydrofolate aminomethyltransferase ammonia forming (EC 2.1.2.10), encoded by Psychrobacter_sp._S40_bc35__testmultiplegenomes.RAST.CDS.2156 and Psychrobacter_sp._S40_bc35__testmultiplegenomes.RAST.CDS.2157.
- NAD+ + Dihydrolipolprotein ⇌ H+ + NADH + Lipoylprotein in the cytosol. dihydrolipoylprotein NAD plus oxidoreductase (EC 1.8.1.4), encoded by Psychrobacter_sp._S40_bc35__testmultiplegenomes.RAST.CDS.2117.
- H+ + Glycine + Lipoylprotein → CO2 + S Aminomethyldihydrolipoylprotein in the cytosol. glycine lipoylprotein oxidoreductase decarboxylating and acceptor aminomethylating (EC 1.4.4.2), encoded by Psychrobacter_sp._S40_bc35__testmultiplegenomes.RAST.CDS.2153 or Psychrobacter_sp._S40_bc35__testmultiplegenomes.RAST.CDS.2152 or Psychrobacter_sp._S40_bc35__testmultiplegenomes.RAST.CDS.2150 or Psychrobacter_sp._S40_bc35__testmultiplegenomes.RAST.CDS.2151.
- H+ + Succinyl-CoA + Glycine → CO2 + 5-Amino-4-oxopentanoate + CoA in the cytosol. succinyl CoA glycine C succinyltransferase decarboxylating (EC 2.3.1.37), encoded by unknown gene.
- NAD+ + glyc_R ⇌ H+ + NADH + Hydroxypyruvate in the cytosol. D Glycerate NAD plus 2 oxidoreductase (EC 1.1.1.26, 1.1.1.29, 1.1.1.81), encoded by Psychrobacter_sp._S40_bc35__testmultiplegenomes.RAST.CDS.692.
- NADP+ + glyc_R ⇌ H+ + NADPH + Hydroxypyruvate in the cytosol. D Glycerate NADP plus 2 oxidoreductase (EC 1.1.1.79, 1.1.1.81), encoded by Psychrobacter_sp._S40_bc35__testmultiplegenomes.RAST.CDS.692.
- ATP + glyc_R → H+ + ADP + 3-Phospho-D-glycerate in the cytosol. ATP R glycerate 3 phosphotransferase (EC 2.7.1.31), encoded by Psychrobacter_sp._S40_bc35__testmultiplegenomes.RAST.CDS.2906.
- NAD+ + 3-Phospho-D-glycerate ⇌ H+ + NADH + 3-Phosphohydroxypyruvate in the cytosol. 3 Phospho D glycerate NAD plus 2 oxidoreductase (EC 1.1.1.95), encoded by Psychrobacter_sp._S40_bc35__testmultiplegenomes.RAST.CDS.1552.
- 2-Oxoglutarate + O-Phospho-L-serine ⇌ L-Glutamate + 3-Phosphohydroxypyruvate in the cytosol. 3 Phosphoserine 2 oxoglutarate aminotransferase (EC 2.6.1.52), encoded by Psychrobacter_sp._S40_bc35__testmultiplegenomes.RAST.CDS.2457 or Psychrobacter_sp._S40_bc35__testmultiplegenomes.RAST.CDS.2458.
- ATP + L-Homoserine → H+ + ADP + O-Phospho-L-homoserine in the cytosol. ATP L homoserine O phosphotransferase (EC 2.7.1.39), encoded by Psychrobacter_sp._S40_bc35__testmultiplegenomes.RAST.CDS.843.
- H2O + O-Phospho-L-homoserine → Phosphate + L-Threonine in the cytosol. O phospho L homoserine phosphate lyase adding waterL threonine forming (EC 4.2.3.1, 4.2.99.2), encoded by Psychrobacter_sp._S40_bc35__testmultiplegenomes.RAST.CDS.972.
- L-Threonine → Ammonium + 2-Oxobutanoate in the cytosol. L threonine ammonia lyase 2 oxobutanoate forming (EC 4.3.1.19), encoded by Psychrobacter_sp._S40_bc35__testmultiplegenomes.RAST.CDS.2415.
- H2O + O2 + Aminoacetone → Hydrogen peroxide + Ammonium + Methylglyoxal in the cytosol. aminoacetone oxygen oxidoreductasedeaminating (EC 1.4.3.21, 1.4.3.4), encoded by Psychrobacter_sp._S40_bc35__testmultiplegenomes.RAST.CDS.2044.
- NAD+ + Choline ⇌ H+ + NADH + Betaine aldehyde in the cytosol. R08557 (EC 1.1.1.1), encoded by Psychrobacter_sp._S40_bc35__testmultiplegenomes.RAST.CDS.138 or (Psychrobacter_sp._S40_bc35__testmultiplegenomes.RAST.CDS.2256 or Psychrobacter_sp._S40_bc35__testmultiplegenomes.RAST.CDS.2465).
- H2O + NAD+ + Betaine aldehyde → 2 H+ + NADH + Glycine betaine in the cytosol. p cumic alcohol NAD plus oxidoreductase (EC 1.2.1.8), encoded by Psychrobacter_sp._S40_bc35__testmultiplegenomes.RAST.CDS.139 or Psychrobacter_sp._S40_bc35__testmultiplegenomes.RAST.CDS.140.
- H2O + NADP+ + Betaine aldehyde → 2 H+ + NADPH + Glycine betaine in the cytosol. p Cumic alcohol NADP plus oxidoreductase (EC 1.2.1.8), encoded by Psychrobacter_sp._S40_bc35__testmultiplegenomes.RAST.CDS.140 or Psychrobacter_sp._S40_bc35__testmultiplegenomes.RAST.CDS.139.